A KEGG organism pathway
Organism: Endosymbiont of Pachyrhynchus infernalis (Prokaryotes > Bacteria > other Gammaproteobacteria > Nardonella)
Derived from the reference map by orthology, which does not show that the pathway is active here.
Only part of this genome's gene assignments is listed here.

Reactions
- 3-Dehydroshikimate => 3,5-Dehydroshikimate. 3-Dehydroshikimate + NADP+ <=> 3,5-Dehydroshikimate + NADPH + H+ (R12885, EC 1.1.1.25). Catalysed by shikimate dehydrogenase: aroE (NARPIN1_01280).

Name of this pathway: Biosynthesis of various plant secondary metabolites - Endosymbiont of Pachyrhynchus infernalis
KEGG pathway eop00999
Class: Metabolism > Biosynthesis of other secondary metabolites
